De Novo Triacylglycerol Biosynthesis TG(20:0/22:5(4Z,7Z,10Z,13Z,16Z)/18:1(9Z)) (PW135425)

Organism: Mus musculus
Category: Metabolic
Propagated by homology from PW020198

Summary:
A triglyceride (TG, triacylglycerol, TAG, or triacylglyceride) is an ester derived from glycerol and three fatty acids. Triglycerides are the main constituents of body fat in humans and other animals, as well as vegetable fat. They are also present in the blood to enable the bidirectional transference of adipose fat and blood glucose from the liver, and are a major component of human skin oils. (Wikipedia) De novo biosynthesis of triglycerides is also known as the phosphatidic acid pathway, and it is mainly associated with the liver and adipose tissue. All membrane-localized enzymes are coloured dark green in the image. First, dihydroxyacetone phosphate (or glycerone phosphate) from glycolysis is used by the cytosolic enzyme glycerol-3-phosphate dehydrogenase [NAD(+)] to synthesize sn-glycerol 3-phosphate. Second, the mitochondrial outer membrane enzyme glycerol-3-phosphate acyltransferase esterifies an acyl-group to the sn-1 position of sn-glycerol 3-phosphate to form 1-acyl-sn-glycerol 3-phosphate (lysophosphatidic acid or LPA). The next three steps are localized to the endoplasmic reticulum membrane. The enzyme 1-acyl-sn-glycerol-3-phosphate acyltransferase converts LPA into phosphatidic acid (1,2-diacyl-sn-glycerol 3-phosphate) by esterifying an acyl-group to the sn-2 position of the glycerol backbone. Next, magnesium-dependent phosphatidate phosphatase catalyzes the conversion of phosphatidic acid into diacylglycerol. Last, the enzyme diacylglycerol O-acyltransferase synthesizes triacylglycerol from diacylglycerol and a fatty acyl-CoA.

Proteins:
Glycerol-3-phosphate dehydrogenase [NAD(+)], cytoplasmic (Gpd1, P13707)

Metabolites:
Coenzyme A; DG(20:0/22:5(4Z,7Z,10Z,13Z,16Z)/0:0); Dihydroxyacetone phosphate; Eicosanoyl-CoA; Glycerol 3-phosphate; Hydrogen Ion; LysoPA(20:0/0:0); NAD; NADH; Oleoyl-CoA; Osbondoyl-CoA; PA(20:0/22:5(4Z,7Z,10Z,13Z,16Z)); Phosphate; TG(20:0/22:5(4Z,7Z,10Z,13Z,16Z)/18:1(9Z)); Water

Reactions among these elements:
1. Dihydroxyacetone phosphate + NADH => Glycerol 3-phosphate + NAD; catalysed by Glycerol-3-phosphate dehydrogenase [NAD(+)], cytoplasmic (Gpd1)
2. Eicosanoyl-CoA + Glycerol 3-phosphate => Coenzyme A + LysoPA(20:0/0:0); catalysed by Glycerol-3-phosphate acyltransferase (Gpam)
3. LysoPA(20:0/0:0) + Osbondoyl-CoA => Coenzyme A + PA(20:0/22:5(4Z,7Z,10Z,13Z,16Z)); catalysed by 1-Acyl-sn-glycerol-3-phosphate acyltransferase (Agpat2)
4. PA(20:0/22:5(4Z,7Z,10Z,13Z,16Z)) + Water => DG(20:0/22:5(4Z,7Z,10Z,13Z,16Z)/0:0) + Phosphate; catalysed by Phosphatidate phosphatase (Lpin1)
5. DG(20:0/22:5(4Z,7Z,10Z,13Z,16Z)/0:0) + Oleoyl-CoA => TG(20:0/22:5(4Z,7Z,10Z,13Z,16Z)/18:1(9Z)) + Coenzyme A; catalysed by Diacylglycerol O-acyltransferase